One subsystem of blankName (saracardoso/Metabolic_Models), a genome-scale metabolic model of Homo sapiens: 7 reactions and 18 genes.

reaction | equation | compartment | EC | gene rule | PMID
MAR01436 | acetoacetate + ATP + CoA -> acetoacetyl-CoA + AMP + PPi | cytosol | 6.2.1.16 | AACS | 4073493 Closed in the default model.
MAR01434 | acetoacetyl-CoA + CoA <-> 2 acetyl-CoA | cytosol | 2.3.1.9 | ACAT2 | 10064897, 10806397, 1121274, 11330060, 15733928, 1679347, 16927236, 17236799, 1735445, 1979337, 3194209, 6131897, 6378901, 7911016, 8241273
MAR03163 | butyryl-CoA + FAD -> crotonyl-CoA + FADH2 | mitochondria | 1.3.99.3 | ACAD10 or ACADM or ACADS or ACAD8 or ACAD9 or ACADSB or ACAD11 | 13295225, 3597357 Closed in the default model.
MAR07709 | (R)-3-hydroxybutanoyl-CoA <-> crotonyl-CoA + H2O | mitochondria | 4.2.1.55 | ECHDC2 | -
MAR04461 | (R)-3-hydroxybutanoate + NAD+ <-> acetoacetate + H+ + NADH | mitochondria | 1.1.1.30 | BDH1 or BDH2 | 1639787, 3355176, 3705199, 475768, 719045, 7686368, 8608144, 8679568
MAR04604 | acetoacetyl-CoA + acetyl-CoA + H2O -> CoA + H+ + HMG-CoA | peroxisome | 2.3.3.10 | HMGCS1 | 11087424, 11108725, 1358203, 7893153
MAR05351 | 2-hydroxybutyrate + NAD+ <-> 2-oxobutyrate + H+ + NADH | cytosol | 1.1.1.27 | LDHB or UEVLD or LDHC or LDHAL6A or LDHAL6B | -

Subsystem: Butanoate metabolism